# Carbon fixation in photosynthetic organisms - Bacillus subtilis subsp. spizizenii W23
KEGG pathway bss00710
Organism: Bacillus subtilis subsp. spizizenii W23 (Prokaryotes > Bacteria > Bacilli > Bacillus)
Genes are placed on KEGG's reference pathway by orthology. The organism may not use every step.
Class: Metabolism > Energy metabolism

## Reductive pentose phosphate cycle (Calvin cycle) (module M00165, partly present)
1) CO2 + D-Ribulose 1,5-bisphosphate => 3-Phospho-D-glycerate. Reaction R00024. No gene is listed for this step.
2) 3-Phospho-D-glycerate => 3-Phospho-D-glyceroyl phosphate. ATP + 3-Phospho-D-glycerate <=> ADP + 3-Phospho-D-glyceroyl phosphate (R01512, EC 2.7.2.3). Catalysed by phosphoglycerate kinase: pgk (BSUW23_16665).
3) 3-Phospho-D-glyceroyl phosphate => D-Glyceraldehyde 3-phosphate. D-Glyceraldehyde 3-phosphate + Orthophosphate + NAD+ <=> 3-Phospho-D-glyceroyl phosphate + NADH + H+ (R01061, EC 1.2.1.12, 1.2.1.59). Catalysed by glyceraldehyde 3-phosphate dehydrogenase (phosphorylating): gapA (BSUW23_16670); glyceraldehyde-3-phosphate dehydrogenase (NAD(P)+) (phosphorylating): gapB (BSUW23_14105). Alternatively: D-Glyceraldehyde 3-phosphate + Orthophosphate + NADP+ <=> 3-Phospho-D-glyceroyl phosphate + NADPH + H+ (R01063, EC 1.2.1.59). Catalysed by glyceraldehyde-3-phosphate dehydrogenase (NAD(P)+) (phosphorylating): gapB.
4) D-Glyceraldehyde 3-phosphate <=> Glycerone phosphate (R01015, EC 5.3.1.1). Catalysed by triosephosphate isomerase (TIM): tpiA (BSUW23_16660).
5) D-Glyceraldehyde 3-phosphate + Glycerone phosphate => D-Fructose 1,6-bisphosphate. D-Fructose 1,6-bisphosphate <=> Glycerone phosphate + D-Glyceraldehyde 3-phosphate (R01068, EC 4.1.2.13). Catalysed by fructose-bisphosphate aldolase, class II: fbaA (BSUW23_18335).
6) D-Fructose 1,6-bisphosphate => D-Fructose 6-phosphate. D-Fructose 1,6-bisphosphate + H2O <=> D-Fructose 6-phosphate + Orthophosphate (R00762, EC 3.1.3.11). Catalysed by fructose-1,6-bisphosphatase II: ywjI (BSUW23_18315); fructose-1,6-bisphosphatase III: fbp (BSUW23_20025).
7) D-Fructose 6-phosphate + D-Glyceraldehyde 3-phosphate <=> D-Erythrose 4-phosphate + D-Xylulose 5-phosphate (R01067, EC 2.2.1.1). Catalysed by transketolase: tkt (BSUW23_09195), BSUW23_12925, BSUW23_12930.
8) D-Erythrose 4-phosphate + Glycerone phosphate => Sedoheptulose 1,7-bisphosphate. Sedoheptulose 1,7-bisphosphate <=> Glycerone phosphate + D-Erythrose 4-phosphate (R01829, EC 4.1.2.13). Catalysed by fructose-bisphosphate aldolase, class II: fbaA.
9) From the product of step 7: D-Erythrose 4-phosphate + D-Fructose 6-phosphate => Sedoheptulose 7-phosphate + D-Glyceraldehyde 3-phosphate. Sedoheptulose 7-phosphate + D-Glyceraldehyde 3-phosphate <=> D-Erythrose 4-phosphate + D-Fructose 6-phosphate (R08575, EC 2.2.1.2). Catalysed by transaldolase: ywjH (BSUW23_18330).
10) From the product of step 8: Sedoheptulose 1,7-bisphosphate => Sedoheptulose 7-phosphate. Reaction R01845. No gene is listed for this step.
11) Sedoheptulose 7-phosphate + D-Glyceraldehyde 3-phosphate <=> D-Ribose 5-phosphate + D-Xylulose 5-phosphate (R01641, EC 2.2.1.1). Catalysed by transketolase: tkt, BSUW23_12925, BSUW23_12930.
12) D-Ribose 5-phosphate <=> D-Ribulose 5-phosphate (R01056, EC 5.3.1.6). Catalysed by ribose 5-phosphate isomerase B: ywlF (BSUW23_18220).
13) From the product of step 11: D-Xylulose 5-phosphate => D-Ribulose 5-phosphate. D-Ribulose 5-phosphate <=> D-Xylulose 5-phosphate (R01529, EC 5.1.3.1). Catalysed by ribulose-phosphate 3-epimerase: rpe (BSUW23_08125).
14) D-Ribulose 5-phosphate => D-Ribulose 1,5-bisphosphate. Reaction R01523. No gene is listed for this step.

## Further reactions
- Oxaloacetate => (S)-Malate. (S)-Malate + NAD+ <=> Oxaloacetate + NADH + H+ (R00342, EC 1.1.1.37). Catalysed by malate dehydrogenase: mdh (BSUW23_14155).
- Oxaloacetate => Phosphoenolpyruvate. ATP + Oxaloacetate <=> ADP + Phosphoenolpyruvate + CO2 (R00341, EC 4.1.1.49). Catalysed by phosphoenolpyruvate carboxykinase (ATP): pckA (BSUW23_14820).
